Flagellar assembly - Listeria monocytogenes 10403S (serotype 1/2a)
KEGG pathway lmt02040
Organism: Listeria monocytogenes 10403S (serotype 1/2a) (Prokaryotes > Bacteria > Bacilli > Listeria)
The steps and any description are KEGG's general ones. This genome's genes are matched to them by orthology.
Class: Cellular Processes > Cell motility

[Genes]
* LMRG_00401: flagellar hook-basal body complex protein FliE [K02408]
* LMRG_00402: flagellar M-ring protein FliF [K02409]
* LMRG_00403: flagellar motor switch protein FliG [K02410]
* LMRG_00404: flagellar assembly protein H [K02411]
* LMRG_00405: flagellar protein export ATPase FliI [K02412; EC 7.4.2.8]
* LMRG_00388: flagellar motor switch protein FliM [K02416]
* LMRG_00381: flagellar motor switch protein FliN/FliY [K02417]
* LMRG_00387: hypothetical protein [K02417]
* LMRG_00389: flagellar motor switch protein FliN/FliY [K02417]
* LMRG_00364: flagellar biosynthetic protein FliP [K02419]
* LMRG_00365: flagellar biosynthetic protein FliQ [K02420]
* LMRG_00366: flagellar biosynthesis protein FliR [K02421]
* LMRG_00368: flagellar biosynthesis protein FlhA [K02400]
* LMRG_00367: flagellar biosynthetic protein FlhB [K02401]
* LMRG_00399: flagellar basal-body rod protein FlgB [K02387]
* LMRG_00400: flagellar basal-body rod protein FlgC [K02388]
* LMRG_00385: flagellar hook capping protein [K02389]
* LMRG_00386: flagellar hook protein FlgE [K02390]
* LMRG_00370: flagellar basal-body rod protein FlgG [K02392]
* LMRG_00394: flagellar hook-associated protein FlgK [K02396]
* LMRG_00395: flagellar hook-associated protein 3 [K02397]
* LMRG_00378: flagellin [K02406]
* LMRG_00396: flagellar hook-associated protein 2 [K02407]
* LMRG_00397: flagellar biosynthesis protein fliS [K02422]
* LMRG_00373: chemotaxis protein MotA [K02556]
* LMRG_00374: chemotaxis protein MotB [K02557]
* LMRG_00906: RNA polymerase sigma factor rpoD [K03086]
* LMRG_01787: RNA polymerase sigma-54 factor [K03092]
